cochliobolus_maize_leaf_community (niazchebuet/mazie_CH): 4-hydroxyphenylacetate degradation
Organism: an organism or community that the file does not name
4 reactions and 3 genes.
The model file names no subsystems; reactions are grouped by the subsystem or pathway that their identifiers have in BiGG, VMH, KEGG or MetaCyc, so a group may be only a fragment of its pathway.

1. rxn02882
   2-Oxohept-3-Enedioate + H2O <-> 4-Hydroxy-2-Oxo-Heptanedioate  (compartment p)
   Genes: GRMZM2G024482

2. 4-hydroxy-2-oxo-heptandioate succinate semialdehyde-lyase (pyruvate-forming)
   4-Hydroxy-2-Oxo-Heptanedioate -> Succ-S-Ald + Pyruvate  (compartment p)
   Genes: GRMZM2G043887 or GRMZM2G002178

3. rxn02882
   2-Oxohept-3-Enedioate + H2O <-> 4-Hydroxy-2-Oxo-Heptanedioate  (q)
   Genes: GRMZM2G024482

4. 4-hydroxy-2-oxo-heptandioate succinate semialdehyde-lyase (pyruvate-forming)
   4-Hydroxy-2-Oxo-Heptanedioate -> Succ-S-Ald + Pyruvate  (q)
   Genes: GRMZM2G043887 or GRMZM2G002178

Genes: GRMZM2G043887, GRMZM2G002178, GRMZM2G024482